Organism: Bacteroides fragilis NCTC 9343
Category: Metabolite Pathway / Metabolic
Propagated by homology from SMP0000854

## Description
Beta-D-glucuronosides, D-glucuronate and D-fructuronate can be used as a source of carbon for E.coli. They are imported into E.coli's periplasmic space by membrane-associated protein (UidC/gusC), and are further imported into cytoplasm by hydrogen symporter. Beta-glucuronides undergoes hydrolysis by beta-D-glucuronidase to form D-glucuronate. D-glucuronate is isomerized by D-glucuronate isomerase to form D-fructuronate. D-fructuronate is further reduced to D-mannonate by D-mannonate oxidoreductase. D-mannonate dehydratase dehydrated to yield 2-dehydro-3-deoxy-D-gluconate. At this point, a common enzyme, 2-keto-3-deoxygluconokinase, phosphorylates 2-dehydro-3-deoxy-D-gluconate to yield 2-dehydro-3-deoxy-D-gluconate-6-phosphate. This product is then process by KHG/KDPG aldolase which in turn produces D-Glyceraldehyde 3-phosphate and Pyruvic Acid which then go into their respective sub pathways: glycolysis and pyruvate dehydrogenase. The pathway can also start from 3 other points: a hydrogen ion symporter (gluconate/fructuronate transporter GntP) of D-fructuronate, a hydrogen ion symporter (Hexuronate transporter) of aldehydo-D-galacturonate that spontaneously turns into D-tagaturonate. This compound can also be obtained by the reaction of aldehydo-L-galactonate with a NAD dependent l-galactonate oxidoreductase resulting in the release of NADH, hydrogen ion. Tagaturonate then undergoes an NADH-dependent reduction to D-altronate through an altronate oxidoreductase. D-altronate undergoes dehydration to yield 2-dehydro-3-deoxy-D-gluconate, the third and last point where the reaction can start from a hydrogen symporter of a 2-dehydro-3-deoy-D-gluconate.

Pathway: Hexuronide and Hexuronate Degradation (SMP0426162)